Fatty acid activation in an organism or community that the file does not name
Subsystem of SRR9206313.asm1 (Gibbons-Lab/2021_microbiome_course_data), a genome-scale metabolic model of an organism or community that the file does not name. It holds 7 reactions and 4 genes.
The model file names no subsystems; reactions are grouped by the subsystem or pathway that their identifiers have in BiGG, VMH, KEGG or MetaCyc, so a group may be only a fragment of its pathway.

1. Fatty acid  CoA ligase  hexadecanoate (FACOAL160), EC 6.2.1.3
   ATP + CoA + Hexadecanoate (n-C16:0) → AMP + Palmitoyl-CoA (n-C16:0CoA) + Diphosphate  (cytosol)
   Genes: k141_104_23 or k141_104_53 or k141_72_47 or k141_94_148

2. Fatty acid  CoA ligase  hexadecenoate (FACOAL161)
   ATP + CoA + Hexadecenoate (n-C16:1) → AMP + Hexadecenoyl-CoA (n-C16:1CoA) + Diphosphate  (cytosol)
   Genes: k141_104_23 or k141_104_53 or k141_72_47 or k141_94_148

3. Fatty acid  CoA ligase  octadecanoate (FACOAL180), EC 6.2.1.3
   ATP + CoA + Octadecanoate (n-C18:0) → AMP + Diphosphate + Stearoyl-CoA (n-C18:0CoA)  (cytosol)
   Genes: k141_104_23 or k141_104_53 or k141_72_47 or k141_94_148

4. Fatty acid  CoA ligase  octadecenoate (FACOAL181)
   ATP + CoA + Octadecenoate (n-C18:1) → AMP + Octadecenoyl-CoA (n-C18:1CoA) + Diphosphate  (cytosol)
   Genes: k141_104_23 or k141_104_53 or k141_72_47 or k141_94_148

5. Fatty-acid--CoA ligase (FACOAL1812)
   ATP + CoA + Vaccenic acid → AMP + Diphosphate + Vaccenyl coenzyme A  (cytosol)
   Genes: k141_104_23 or k141_72_47 or k141_94_148

6. Linoleic acid:CoA ligase (AMP-forming) (FACOAL1821), EC 6.2.1.3
   ATP + CoA + Linoleic acid (all cis C18:2) n-6 → AMP + Linoleic coenzyme A + Diphosphate  (cytosol)
   Genes: k141_104_23 or k141_104_53 or k141_72_47 or k141_94_148

7. Fatty-acid--CoA ligase (octanoate) (FACOAL80), EC 6.2.1.3
   ATP + CoA + Octanoate (n-C8:0) → AMP + Octanoyl-CoA (n-C8:0CoA) + Diphosphate  (cytosol)
   Genes: k141_104_23 or k141_104_53 or k141_72_47 or k141_94_148

Genes: k141_104_23, k141_104_53, k141_72_47, k141_94_148